Methionine and cysteine metabolism in Streptococcus mutans U2B
Subsystem of AGORA2 Streptococcus mutans U2B, a genome-scale metabolic model of Streptococcus mutans U2B, version 2.01. It holds 25 reactions and 33 genes.

- O-Acetyl-L-homoserine + Reduced thioredoxin + thiosulfate(2-) <=> Acetate + H+ + L-homocysteine + Sulfite + Oxidized thioredoxin in the cytosol. O-Acetyl-L-homoserine acetate-lyase (EC 2.5.1.49), encoded by WP_002262176.1 or SMU101_RS07815.
- O-Acetyl-L-serine + Reduced thioredoxin + thiosulfate(2-) <=> Acetate + L-cysteine + H+ + Sulfite + Oxidized thioredoxin in the cytosol. cysteine synthase (Thiosulfate) (EC 2.5.1.47), encoded by SMU101_RS03640.
- L-cysteine + H2O => Hydrogen sulfide + Ammonium + Pyruvate in the cytosol. Cysteine Desulfhydrase (EC 4.4.1.1), encoded by SMU101_RS03425 or WP_032497620.1.
- O-Acetyl-L-homoserine + Hydrogen sulfide => Acetate + H+ + L-homocysteine in the cytosol. O-acetylhomoserine (thiol)-lyase (EC 2.5.1.49), encoded by 857106.3.343.peg.
- S-Adenosyl-L-homocysteine + H2O <=> Adenosine + L-homocysteine in the cytosol. Adenosylhomocysteinase (EC 3.3.1.1), encoded by WP_002262521.1 or I6L88_RS00675 [WP_002263473.1].
- L-homocysteine + L-serine => L-cystathionine + H2O in the cytosol. Cystathionine Beta-Synthase (EC 4.2.1.22), encoded by 857106.3.1187_5.peg.
- L-cystathionine + H2O => L-homocysteine + Ammonium + Pyruvate in the cytosol. cystathionine b-lyase (EC 4.4.1.8), encoded by 857106.3.759_12.peg.
- S-Adenosyl-L-methionine + L-homocysteine => S-Adenosyl-L-homocysteine + H+ + L-methionine in the cytosol. homocysteine S-methyltransferase (EC 2.1.1.10), encoded by 857106.3.984.peg.
- 5 Methyltetrahydropteroyltri L glutamate + S-Adenosyl-L-homocysteine + H+ <=> S-Adenosyl-L-methionine + Tetrahydropteroyltri L glutamate in the cytosol. Methyltransferase (EC 2.1.1.-), encoded by WP_002262021.1 or SMU101_RS08580 or WP_002263061.1 or SMU101_RS03475.
- 3 S-Adenosyl-L-methionine <=> 3 5-Methylthioadenosine + 4 H+ + Nicotianamine in the cytosol. S-adenosyl-L-methionine:S-adenosyl-L-methionine 3-amino-3-carboxypropyltransferase, encoded by SMU101_RS03640.
- S-Adenosyl-L-homocysteine + H2O <=> Adenine + S-Ribosyl-L-homocysteine in the cytosol. S-adenosylhomocysteine nucleosidase reversible (EC 3.2.2.9), encoded by SMU101_RS00810 and SMU101_RS00810.
- S-Ribosyl-L-homocysteine => 4,5-dihydroxy-2,3-pentanedione + L-homocysteine in the cytosol. S-ribosylhomocysteine cleavage enzyme (EC 4.4.1.21), encoded by SMU101_RS03545 or WP_002263047.1.
- L-homocysteine + S-Methyl-L-methionine => H+ + 2 L-methionine in the cytosol. Homocysteine Methyltransferase (EC 2.1.1.10), encoded by WP_002262819.1 or SMU101_RS04635.
- ATP + H2O + L-methionine => S-Adenosyl-L-methionine + phosphate + Diphosphate in the cytosol. Methionine Adenosyltransferase (EC 2.5.1.6), encoded by SMU101_RS03850.
- L-Methionine Sulfoxide + Reduced thioredoxin <=> H2O + L-methionine + Oxidized thioredoxin in the cytosol. L-methionine-S-oxide reductase, reversible (EC 1.8.4.13, 1.8.4.14), encoded by SMU101_RS04885.
- 5 Methyltetrahydropteroyltri L glutamate + L-homocysteine => L-methionine + Tetrahydropteroyltri L glutamate in the cytosol. 5 methyltetrahydropteroyltriglutamate homocysteine S methyltransferase (EC 2.1.1.14), encoded by 857106.3.188_18.peg.
- 3-Sulfolactate <=> H+ + Pyruvate + Sulfite in the cytosol. 3-sulfolactate bisulfite-lyase, encoded by SMU101_RS04795 or WP_002262786.1.
- L-cysteine + O-Succinyl-L-homoserine <=> L-cystathionine + H+ + Succinate in the cytosol. O-succinylhomoserine lyase reversible (EC 4.2.99.9), encoded by SMU101_RS05745 or WP_002262596.1.
- O-Acetyl-L-serine + Hydrogen sulfide => Acetate + L-cysteine + H+ in the cytosol. cysteine synthase (EC 2.5.1.47), encoded by 857106.3.1187_5.peg.
- O-Acetyl-L-homoserine + L-cysteine => Acetate + L-cystathionine + H+ in the cytosol. O-Acetyl-L-homoserine succinate-lyase (adding cysteine) (EC 2.5.1.48), encoded by 857106.3.758.peg.
- Hydrogen sulfide + O-Succinyl-L-homoserine => H+ + L-homocysteine + Succinate in the cytosol. O-succinylhomoserine lyase (H2S), irreversible (EC 4.2.99.9), encoded by SMU101_RS07815.
- L-homoserine + Succinyl-CoA => CoA + O-Succinyl-L-homoserine in the cytosol. homoserine O-succinyltransferase (EC 2.3.1.46), encoded by 857106.3.1239.peg.
- H2O + O-Succinyl-L-homoserine => 2-Oxobutanoate + H+ + Ammonium + Succinate in the cytosol. O-succinylhomoserine lyase (elimination), encoded by WP_002262596.1 or SMU101_RS05745.
- 3-Mercaptolactate + NAD+ <=> H+ + 3-mercaptopyruvate + NADH in the cytosol. 3-Mercaptolactate:NAD+ Oxidoreductase (EC 1.1.1.27), encoded by SMU101_RS07560 or I6L88_RS03870 [WP_002262228.1].
- Acetyl-CoA + L-serine => O-Acetyl-L-serine + CoA in the cytosol. Serine acetyltransferase (EC 2.3.1.30), encoded by 857106.3.1066_3.peg or 857106.3.1167_1.peg.